One subsystem of AGORA2 Bacillus cereus BDRD ST26, a genome-scale metabolic model of Bacillus cereus BDRD ST26, version 2.01: 44 reactions and 64 genes.

1. 3-hydroxyisobutyryl-CoA hydrolase, EC 3.1.2.4
   (S)-3-Hydroxyisobutyryl-CoA + H2O => 3-hydroxy-2-methylpropanoate + CoA + H+  (cytosol)
   Genes: (BCERE0013_RS11045 or WP_000134902.1) or (WP_000134902.1 or BCERE0013_RS11045)

2. 3 hydroxyisobutyrate dehydrogenase, EC 1.1.1.31
   3-hydroxy-2-methylpropanoate + NAD+ => 2-methyl-3-oxopropanoate + H+ + NADH  (cytosol)
   Genes: (BCERE0013_RS11030 or WP_000719436.1) or (BCERE0013_RS23920 or WP_000486345.1) or (BCERE0013_RS11030 or WP_000719436.1)

3. methylmalonate-semialdehyde dehydrogenase, EC 1.2.1.27
   2-methyl-3-oxopropanoate + CoA + NAD+ => CO2 + NADH + Propanoyl-CoA  (cytosol)
   Genes: BCERE0013_RS11035

4. acyl-CoA dehydrogenase (Isobutiryl-CoA), EC 1.3.8.1
   2 isobutyryl-CoA(4-) + O2 => 2 2-Methylprop-2-enoyl-CoA + 2 H2O  (cytosol)
   Genes: BCERE0013_RS11025 or BCERE0013_RS14280 or BCERE0013_RS25970 or BCERE0013_RS23935 or BCERE0013_RS25965

5. (2S)-alpha-Leucine 2,3-aminomutase
   L-leucine <=> (3R)-beta-Leucine  (cytosol)
   Genes: BCERE0013_RS23505 or WP_000616755.1 or WP_000657804.1

6. dihydroxy-acid dehydratase (2,3-dihydroxy-3-methylbutanoate), EC 4.2.1.9
   (R)-2,3-Dihydroxy-3-methylbutanoate => 3-methyl-2-oxobutanoate + H2O  (cytosol)
   Genes: 526975.3.2725.peg

7. Branched-chain alpha-keto acid dehydrogenase, E1 component, beta subunit (EC 1.2.4.4)
   3-methyl-2-oxobutanoate + H+ + Thiamine diphosphate => 2-Methyl-1-hydroxypropyl-TPP + CO2  (cytosol)
   Genes: BCERE0013_RS20040 and BCERE0013_RS20035

8. LPAMMPT, EC 1.2.4.4
   2-Methyl-1-hydroxypropyl-TPP + lipoamide <=> S-(2-Methylpropanoyl)-dihydrolipoamide + Thiamine diphosphate  (cytosol)
   Genes: BCERE0013_RS20035 and BCERE0013_RS20040

9. 3 methyl 2 oxopentanoate decarboxylase, EC 1.2.4.4
   3-methyl-2-oxopentanoate + H+ + Thiamine diphosphate => 2-Methyl-1-hydroxybutyl-TPP + CO2  (cytosol)
   Genes: BCERE0013_RS20035 and BCERE0013_RS20040

10. LPAMMBT2, EC 1.2.4.4
   2-Methyl-1-hydroxybutyl-TPP + lipoamide <=> S-(2-Methylbutanoyl)-dihydrolipoamide + Thiamine diphosphate  (cytosol)
   Genes: BCERE0013_RS20035 and BCERE0013_RS20040

11. 4-methyl-2-oxopentanoate decarboxylase, EC 1.2.4.4
   4-methyl-2-oxopentanoate + H+ + Thiamine diphosphate => 3-Methyl-1-hydroxybutyl-TPP + CO2  (cytosol)
   Genes: BCERE0013_RS20035 and BCERE0013_RS20040

12. LPAMMBT, EC 1.2.4.4
   3-Methyl-1-hydroxybutyl-TPP + lipoamide <=> S-(3-Methylbutanoyl)-dihydrolipoamide + Thiamine diphosphate  (cytosol)
   Genes: BCERE0013_RS20035 and BCERE0013_RS20040

13. (S)-2-Aceto-2-hydroxybutanoate pyruvate-lyase (carboxylating), EC 2.2.1.6
   2-Oxobutanoate + Hydroxy ethyl Thiamin diphosphate <=> (S)-2-Aceto-2-hydroxybutanoate + Thiamine diphosphate  (cytosol)
   Genes: 526975.3.1164_6.peg or 526975.3.2238_6.peg or 526975.3.2239_7.peg or 526975.3.2722_6.peg or 526975.3.2723_7.peg

14. (S)-2-Aceto-2-hydroxybutanoate isomerase, EC 1.1.1.86, 5.4.99.3
   (S)-2-Aceto-2-hydroxybutanoate <=> (R)-3-Hydroxy-3-methyl-2-oxopentanoate  (cytosol)
   Genes: (WP_000861157.1 or BCERE0013_RS08805 or BCERE0013_RS06875 or WP_000602013.1) or (BCERE0013_RS06875 or WP_000602013.1 or WP_000861157.1 or BCERE0013_RS08805)

15. (R)-2,3-Dihydroxy-3-methylpentanoate:NADP+ oxidoreductase, EC 1.1.1.86
   (R)-2,3-Dihydroxy-3-methylpentanoate + NADP+ <=> (R)-3-Hydroxy-3-methyl-2-oxopentanoate + H+ + NADPH  (cytosol)
   Genes: (WP_000602013.1 or BCERE0013_RS06875 or BCERE0013_RS08805 or WP_000861157.1) or (WP_000861157.1 or BCERE0013_RS08805 or BCERE0013_RS06875 or WP_000602013.1)

16. ketol-acid reductoisomerase (2-Acetolactate), EC 1.1.1.86
   (S)-2-Aceto-2-hydroxybutanoate + H+ + NADPH <=> (R)-2,3-Dihydroxy-3-methylpentanoate + NADP+  (cytosol)
   Genes: 526975.3.2240.peg or 526975.3.2724.peg

17. Dihydroxy-acid dehydratase (2,3-dihydroxy-3-methylpentanoate), EC 4.2.1.9
   (R)-2,3-Dihydroxy-3-methylpentanoate => 3-methyl-2-oxopentanoate + H2O  (cytosol)
   Genes: 526975.3.2725.peg

18. Isoleucine Transaminase, EC 2.6.1.42
   2-Oxoglutarate + L-isoleucine <=> 3-methyl-2-oxopentanoate + L-glutamate  (cytosol)
   Genes: 526975.3.2237_18.peg or 526975.3.2721_18.peg

19. 2-oxoisovalerate dehydrogenase (acylating; 3-methyl-2-oxopentanoate), EC 1.2.1.25
   3-methyl-2-oxopentanoate + CoA + NAD+ => 2-methylbutanoyl-CoA(4-) + CO2 + NADH  (cytosol)

20. (S)-2-methylbutanoyl-CoA:oxygen 2,3-oxidoreductase, EC 1.3.8.1
   2 2-methylbutanoyl-CoA(4-) + O2 => 2 2-methylcrotonoyl-CoA(4-) + 2 H2O  (cytosol)
   Genes: BCERE0013_RS14280 or BCERE0013_RS11025 or BCERE0013_RS23935 or BCERE0013_RS25970 or BCERE0013_RS25965

21. Leucine Transaminase, EC 2.6.1.42, 2.6.1.6, 2.6.1.67
   2-Oxoglutarate + L-leucine <=> 4-methyl-2-oxopentanoate + L-glutamate  (cytosol)
   Genes: 526975.3.2237_18.peg or 526975.3.2721_18.peg

22. 2-oxoisovalerate dehydrogenase (acylating; 4-methyl-2-oxopentaoate), EC 1.2.1.25
   4-methyl-2-oxopentanoate + CoA + NAD+ <=> CO2 + Isovaleryl-CoA + NADH  (cytosol)

23. 3-Methylbutanoyl-CoA:(acceptor) 2,3-oxidoreductase, EC 1.3.8.4
   FAD + Isovaleryl-CoA <=> 3-methylbut-2-enoyl-CoA(4-) + FADH2  (cytosol)
   Genes: BCERE0013_RS11760

24. Methylcrotonyl-CoA carboxylase, EC 6.4.1.4
   3-methylbut-2-enoyl-CoA(4-) + ATP + Bicarbonate <=> trans-3-methylglutaconyl-CoA(5-) + ADP + H+ + phosphate  (cytosol)
   Genes: BCERE0013_RS11785 and BCERE0013_RS11765

25. (S)-3-Hydroxy-3-methylglutaryl-CoA hydro-lyase, EC 4.2.1.18
   Hydroxymethylglutaryl-CoA <=> trans-3-methylglutaconyl-CoA(5-) + H2O  (cytosol)
   Genes: BCERE0013_RS11780 or BCERE0013_RS11780

26. Valine Transaminase, EC 2.6.1.42, 2.6.1.6
   2-Oxoglutarate + L-valine <=> 3-methyl-2-oxobutanoate + L-glutamate  (cytosol)
   Genes: 526975.3.2237_18.peg or 526975.3.2721_18.peg

27. 3-methyl-2-oxobutanoate synthase, EC 2.3.3.13, 4.1.3.12
   3-Carboxy-3-hydroxy-4-methylpentanoate + CoA + H+ <=> 3-methyl-2-oxobutanoate + Acetyl-CoA + H2O  (cytosol)
   Genes: 526975.3.2241.peg

28. pyruvatethiamin diphosphate acetaldehydetransferase, EC 2.2.1.6
   H+ + Pyruvate + Thiamine diphosphate => CO2 + Hydroxy ethyl Thiamin diphosphate  (cytosol)
   Genes: BCERE0013_RS11655 or ((BCERE0013_RS08795 or BCERE0013_RS06865) and (BCERE0013_RS08800 or WP_000822948.1 or BCERE0013_RS06870)) or BCERE0013_RS04395 or (BCERE0013_RS18980 and BCERE0013_RS18985) or (WP_000103498.1 or WP_000437844.1 or WP_000019906.1 or WP_000095851.1 or WP_000642324.1) or BCERE0013_RS11655

29. 2-Acetolactate pyruvate-lyase (carboxylating), EC 2.2.1.6
   (S)-2-Acetolactate + Thiamine diphosphate <=> Hydroxy ethyl Thiamin diphosphate + Pyruvate  (cytosol)
   Genes: 526975.3.1164_6.peg or 526975.3.2238_6.peg or 526975.3.2239_7.peg or 526975.3.2722_6.peg or 526975.3.2723_7.peg

30. acetolactate synthase, EC 2.2.1.6
   H+ + 2 Pyruvate => (S)-2-Acetolactate + CO2  (cytosol)
   Genes: WP_000437844.1 or WP_000095851.1 or WP_000642324.1 or WP_000019906.1 or WP_000103498.1

31. (S)-2-Acetolactate isomerase, EC 5.4.99.3, 1.1.1.86
   (S)-2-Acetolactate <=> 2-Oxo-3-hydroxyisovalerate  (cytosol)
   Genes: 526975.3.2240.peg or 526975.3.2724.peg

32. ketol-acid reductoisomerase (2,3-dihydroxy-3-methylbutanoate), EC 1.1.1.86
   (R)-2,3-Dihydroxy-3-methylbutanoate + NADP+ <=> 2-Oxo-3-hydroxyisovalerate + H+ + NADPH  (cytosol)
   Genes: 526975.3.2240.peg or 526975.3.2724.peg

33. ketol-acid reductoisomerase (2,3-dihydroxy-3-methylbutanoate), EC 1.1.1.86
   (R)-2,3-Dihydroxy-3-methylbutanoate + NADP+ <=> (S)-2-Acetolactate + H+ + NADPH  (cytosol)
   Genes: 526975.3.2240.peg or 526975.3.2724.peg

34. Lipoamide synthase, EC 1.2.4.1
   S-Acetyldihydrolipoamide + Thiamine diphosphate => Hydroxy ethyl Thiamin diphosphate + lipoamide  (cytosol)
   Genes: BCERE0013_RS18985 and BCERE0013_RS18980

35. (2R,3S)-3-methylmalate:NAD+ oxidoreductase
   D-erythro-3-Methylmalate + NAD+ => 2-Oxobutanoate + CO2 + NADH  (cytosol)
   Genes: 526975.3.2242.peg

36. 3-isopropylmalate dehydrogenase (EC 1.1.1.85)
   3-Carboxy-2-hydroxy-4-methylpentanoate + NAD+ <=> 3-Carboxy-4-methyl-2-oxopentanoate + H+ + NADH  (cytosol)
   Genes: 526975.3.2242.peg

37. 2-Oxo-4-methyl-3-carboxypentanoate decarboxylation, EC 1.1.1.85
   3-Carboxy-4-methyl-2-oxopentanoate + H+ => 4-methyl-2-oxopentanoate + CO2  (cytosol)

38. 3-isopropylmalate dehydratase, EC 4.2.1.33
   3-Carboxy-2-hydroxy-4-methylpentanoate <=> 2-Isopropylmaleate + H2O  (cytosol)
   Genes: 526975.3.2243_15.peg or 526975.3.2244_16.peg

39. 2-isopropylmalate hydratase, EC 4.2.1.33
   2-Isopropylmaleate + H2O <=> 3-Carboxy-3-hydroxy-4-methylpentanoate  (cytosol)
   Genes: 526975.3.2243_15.peg or 526975.3.2244_16.peg

40. L-leucine:NAD+ oxidoreductase(deaminating) irreversible
   H2O + L-leucine + NAD+ => 4-methyl-2-oxopentanoate + H+ + NADH + Ammonium  (cytosol)
   Genes: WP_001162675.1 or BCERE0013_RS20055

41. ile-L[c]:nad[c]+ oxidoreductase(deaminating) irreversible
   H2O + L-isoleucine + NAD+ => 3-methyl-2-oxopentanoate + H+ + NADH + Ammonium  (cytosol)
   Genes: BCERE0013_RS20055 or WP_001162675.1

42. 2-Methylacetyl-CoA thiolase, EC 2.3.1.16
   2-methylacetoacetyl-CoA(4-) + CoA => Acetyl-CoA + Propanoyl-CoA  (cytosol)
   Genes: BCERE0013_RS25955 or (BCERE0013_RS17070 or BCERE0013_RS19195 or BCERE0013_RS23925)

43. (2R,3S)-2-methylmalyl-CoA hydro-lyase (2-methylfumaryl-CoA-forming)
   L-erythro-3-Methylmalyl-CoA <=> H2O + H+ + Mesaconyl-CoA  (cytosol)
   Genes: WP_000914181.1 or WP_000911295.1 or WP_000454172.1 or WP_000025005.1 or BCERE0013_RS21365

44. methylmalonate-semialdehyde dehydrogenase (malonic semialdehyde), EC 1.2.1.27
   CoA + 3-oxopropanoate + NAD+ => Acetyl-CoA + CO2 + NADH  (cytosol)
   Genes: BCERE0013_RS11035

Genes: WP_000602013.1, BCERE0013_RS06875, BCERE0013_RS08805, WP_000861157.1, BCERE0013_RS11045, WP_000134902.1, BCERE0013_RS20040, BCERE0013_RS20035, 526975.3.2241.peg, 526975.3.1164_6.peg, 526975.3.2238_6.peg, 526975.3.2239_7.peg, 526975.3.2722_6.peg, 526975.3.2723_7.peg, WP_000437844.1, WP_000095851.1, WP_000642324.1, WP_000019906.1, WP_000103498.1, BCERE0013_RS11655, BCERE0013_RS08795, BCERE0013_RS06865, BCERE0013_RS08800, WP_000822948.1, BCERE0013_RS06870, BCERE0013_RS04395, BCERE0013_RS18980, BCERE0013_RS18985, BCERE0013_RS14280, BCERE0013_RS11025, BCERE0013_RS23935, BCERE0013_RS25970, BCERE0013_RS25965, BCERE0013_RS11760, 526975.3.2240.peg, 526975.3.2724.peg, BCERE0013_RS23505, WP_000616755.1, WP_000657804.1, 526975.3.2725.peg, BCERE0013_RS11030, WP_000719436.1, BCERE0013_RS23920, WP_000486345.1, 526975.3.2237_18.peg, 526975.3.2721_18.peg, 526975.3.2242.peg, 526975.3.2243_15.peg, 526975.3.2244_16.peg, WP_001162675.1, BCERE0013_RS20055, BCERE0013_RS25955, BCERE0013_RS17070, BCERE0013_RS19195, BCERE0013_RS23925, BCERE0013_RS11785, BCERE0013_RS11765, BCERE0013_RS11780, WP_000914181.1, WP_000911295.1, WP_000454172.1, WP_000025005.1, BCERE0013_RS21365, BCERE0013_RS11035

Subsystem: Valine, leucine, and isoleucine metabolism